A KEGG organism pathway
Organism: Chlamydia psittaci 02DC15 (Prokaryotes > Bacteria > Chlamydiota > Chlamydia)
Derived from the reference map by orthology, which does not show that the pathway is active here.
Only part of this genome's gene assignments is listed here.

Reaction sequence 1 (genes listed for only part of it)
1. CO2 + D-Ribulose 1,5-bisphosphate => 3-Phospho-D-glycerate. Reaction R00024.
2. 3-Phospho-D-glycerate => 3-Phospho-D-glyceroyl phosphate. ATP + 3-Phospho-D-glycerate <=> ADP + 3-Phospho-D-glyceroyl phosphate (R01512, EC 2.7.2.3). Catalysed by phosphoglycerate kinase: CPS0B_0075.
3. 3-Phospho-D-glyceroyl phosphate => D-Glyceraldehyde 3-phosphate. D-Glyceraldehyde 3-phosphate + Orthophosphate + NAD+ <=> 3-Phospho-D-glyceroyl phosphate + NADH + H+ (R01061, EC 1.2.1.12). Catalysed by glyceraldehyde 3-phosphate dehydrogenase (phosphorylating): gap (CPS0B_0131).
4. D-Glyceraldehyde 3-phosphate <=> Glycerone phosphate (R01015, EC 5.3.1.1). Catalysed by triosephosphate isomerase (TIM): tpiA (CPS0B_0344).
5. D-Glyceraldehyde 3-phosphate + Glycerone phosphate => D-Fructose 1,6-bisphosphate. D-Fructose 1,6-bisphosphate <=> Glycerone phosphate + D-Glyceraldehyde 3-phosphate (R01068, EC 4.1.2.13). Catalysed by fructose-bisphosphate aldolase, class I: CPS0B_0543.
6. D-Fructose 1,6-bisphosphate => D-Fructose 6-phosphate. Reaction R00762.
7. D-Fructose 6-phosphate + D-Glyceraldehyde 3-phosphate <=> D-Erythrose 4-phosphate + D-Xylulose 5-phosphate (R01067, EC 2.2.1.1). Catalysed by transketolase: tkt (CPS0B_0930).
8. D-Erythrose 4-phosphate + Glycerone phosphate => Sedoheptulose 1,7-bisphosphate. Sedoheptulose 1,7-bisphosphate <=> Glycerone phosphate + D-Erythrose 4-phosphate (R01829, EC 4.1.2.13). Catalysed by fructose-bisphosphate aldolase, class I: CPS0B_0543.
9. From the product of step 7: D-Erythrose 4-phosphate + D-Fructose 6-phosphate => Sedoheptulose 7-phosphate + D-Glyceraldehyde 3-phosphate. Sedoheptulose 7-phosphate + D-Glyceraldehyde 3-phosphate <=> D-Erythrose 4-phosphate + D-Fructose 6-phosphate (R08575, EC 2.2.1.2). Catalysed by transaldolase: tal (CPS0B_0741).
10. From the product of step 8: Sedoheptulose 1,7-bisphosphate => Sedoheptulose 7-phosphate. Reaction R01845.
11. Sedoheptulose 7-phosphate + D-Glyceraldehyde 3-phosphate <=> D-Ribose 5-phosphate + D-Xylulose 5-phosphate (R01641, EC 2.2.1.1). Catalysed by transketolase: tkt.
12. D-Ribose 5-phosphate <=> D-Ribulose 5-phosphate (R01056, EC 5.3.1.6). Catalysed by ribose 5-phosphate isomerase A: rpiA (CPS0B_0685).
13. From the product of step 11: D-Xylulose 5-phosphate => D-Ribulose 5-phosphate. D-Ribulose 5-phosphate <=> D-Xylulose 5-phosphate (R01529, EC 5.1.3.1). Catalysed by ribulose-phosphate 3-epimerase: rpe (CPS0B_0599).
14. D-Ribulose 5-phosphate => D-Ribulose 1,5-bisphosphate. Reaction R01523.

Further reactions
Oxaloacetate => (S)-Malate. (S)-Malate + NAD+ <=> Oxaloacetate + NADH + H+ (R00342, EC 1.1.1.37). Catalysed by malate dehydrogenase: CPS0B_0787.

The pathway described above: Carbon fixation in photosynthetic organisms - Chlamydia psittaci 02DC15
KEGG pathway chi00710
Class: Metabolism > Energy metabolism
